Purine catabolism in Bifidobacterium animalis lactis AD011
Subsystem of AGORA 1.03 Bifidobacterium animalis lactis AD011, a genome-scale metabolic model of Bifidobacterium animalis lactis AD011. It holds 8 reactions and 8 genes.

reaction | equation | compartment | EC | gene rule | PMID
5AIZCDC: 5aizc decarboxylase | 5-amino-1-(5-phospho-D-ribosyl)imidazole-4-carboxylate + H+ -> 5-amino-1-(5-phospho-D-ribosyl)imidazole + CO2 | cytosol | - | 442563.3.peg.1174 and 442563.3.peg.1175 | -
ADA: Adenosine Deaminase | Adenosine + H2O + H+ -> Inosine + Ammonium | cytosol | 3.5.4.4 | 442563.3.peg.1539 | -
ADNUC: adenosine hydrolase | Adenosine + H2O -> Adenine + D-ribose | cytosol | 3.2.2.1, 3.2.2.7, 3.2.2.8 | 442563.3.peg.666 or 442563.3.peg.722 | -
ALLTNRS: R06605 (unclear reaction, KEGG) | 5-Hydroxy-2-oxo-4-ureido-2,5-dihydro-1H-imidazole-5-carboxylate + H+ -> (R)-Allantoin + CO2 | cytosol | - | - | -
ALLTNS: 2-oxo-4-hydroxy-4-carboxy-5-ureidoimidazoline decarboxylase | 5-Hydroxy-2-oxo-4-ureido-2,5-dihydro-1H-imidazole-5-carboxylate + H+ -> Allantoin + CO2 | cytosol | - | - | -
RE3352C | 5-Hydroxyisourate + H2O <-> Allantoin + CO2 | cytosol | - | - | -
NTD11: 5-Nucleotidase (IMP) | H2O + IMP -> Inosine + phosphate | cytosol | 3.1.3.5, 3.1.3.99 | 442563.3.peg.468 | -
XPPT: xanthine phosphoribosyltransferase | 5-Phospho-alpha-D-ribose 1-diphosphate + Xanthine -> Diphosphate + Xanthosine 5-phosphate | cytosol | 2.4.2.22, 2.4.2.8 | 442563.3.peg.1525 or 442563.3.peg.499 | -